A KEGG organism pathway
Organism: Pseudomonas sp. Y39-6 (Prokaryotes > Bacteria > other Gammaproteobacteria > Pseudomonas)
Derived from the reference map by orthology, which does not show that the pathway is active here.

Genes:
  htpG (HXW90_09770): (GenBank) molecular chaperone HtpG [K04079]
  HXW90_15020: Hsp20/alpha crystallin family protein [K13993]

The pathway described above: Protein processing in endoplasmic reticulum - Pseudomonas sp. Y39-6
KEGG pathway psyq04141
Class: Genetic Information Processing > Folding, sorting and degradation

The endoplasmic reticulum (ER) is a subcellular organelle where proteins are folded with the help of lumenal chaperones. Newly synthesized peptides enter the ER via the sec61 pore and are glycosylated. Correctly folded proteins are packaged into transport vesicles that shuttle them to the Golgi complex. Misfolded proteins are retained within the ER lumen in complex with molecular chaperones. Proteins that are terminally misfolded bind to BiP and are directed toward degradation through the proteasome in a process called ER-associated degradation (ERAD). Accumulation of misfolded proteins in the ER causes ER stress and activates a signaling pathway called the unfolded protein response (UPR). In certain severe situations, however, the protective mechanisms activated by the UPR are not sufficient to restore normal ER function and cells die by apoptosis.
